Skeletal Muscle ['T1(81398)'] (ACabbia/tissueModels-distance): Glutathione metabolism
Organism: an organism or community that the file does not name
6 reactions and 10 genes.
The model file names no subsystems; reactions are grouped by the subsystem or pathway that their identifiers have in BiGG, VMH, KEGG or MetaCyc, so a group may be only a fragment of its pathway.

reaction | equation | compartment | EC | gene rule | PMID
glutathione peroxidase | 2 glutathionate(1-) + hydrogen peroxide → glutathione disulfide(2-) + 2 H2O | cytoplasm | - | HGNC:4553 or HGNC:4554 or HGNC:4556 or HGNC:9352 or HGNC:9353 | -
glutathione peroxidase (e) | 2 glutathionate(1-) + hydrogen peroxide → glutathione disulfide(2-) + 2 H2O | extracellular space | 1.11.1.9 | HGNC:4553 or HGNC:4554 or HGNC:4555 or HGNC:4558 or HGNC:4559 | -
(5-L-Glutamyl)-L-amino-acid 5-glutamyltransferase (cyclizing) Glutathione metabolism EC:2.3.2.4 | L-gamma-glutamyl-L-cysteinate(1-) → 5-oxoprolinate + L-cysteine | cytoplasm | 2.3.2.4 | HGNC:21705 | -
gamma-glutamylcyclotransferase | L-gamma-glutamyl-L-alanine [extracellular space] → 5-oxoprolinate [cytoplasm] + L-alanine [cytoplasm] | several | - | HGNC:21705 | -
Glutathione transport into mitochondria | ATP(4-) [cytoplasm] + glutathionate(1-) [cytoplasm] + H2O [cytoplasm] → ADP(3-) [cytoplasm] + glutathionate(1-) [mitochondrion] + H+ [cytoplasm] + phosphate [cytoplasm] | several | - | - | -
glutathione peroxidase, mitochondria | 2 glutathionate(1-) + hydrogen peroxide → glutathione disulfide(2-) + 2 H2O | mitochondrion | 1.11.1.9 | HGNC:4553 or HGNC:4556 or HGNC:9354 | -